Pathway: Folate transport and metabolism - Clostridium sp. OS1-26
KEGG pathway cloo04981
Organism: Clostridium sp. OS1-26 (Prokaryotes > Bacteria > Clostridia > Clostridium)
Derived from the reference map by orthology, which does not show that the pathway is active here.
Only part of this genome's gene assignments is listed here.
Class: Organismal Systems > Digestive system

[Genes]
- glyA (RCG18_00410): glycine hydroxymethyltransferase [K00600; EC 2.1.2.1]
- glyA (RCG18_11485): glycine hydroxymethyltransferase [K00600; EC 2.1.2.1]
